AGORA2 Escherichia coli P0302293 9: CoA synthesis
Organism: Escherichia coli P0302293 9
12 reactions and 11 genes.

1. 3-methyl-2-oxobutanoate hydroxymethyltransferase, EC 2.1.2.11
   3-methyl-2-oxobutanoate + H2O + 5,10-Methylenetetrahydrofolate → 2-Dehydropantoate + 5,6,7,8-Tetrahydrofolate  (cytosol)
   Genes: 1116078.3.132.peg
   MetaNetX MNXR3626

2. 2-dehydropantoate 2-reductase, EC 1.1.1.169
   2-Dehydropantoate + H+ + NADPH → NADP+ + (R)-Pantoate  (cytosol)
   Genes: 1116078.3.432.peg

3. pantothenate synthase, EC 6.3.2.1
   beta-alanine + ATP + (R)-Pantoate → AMP + H+ + (R)-Pantothenate + Diphosphate  (cytosol)
   Genes: 1116078.3.131.peg
   MetaNetX MNXR4088

4. Pantothenate Kinase, EC 2.7.1.33
   ATP + (R)-Pantothenate → D-4-Phosphopantothenate + ADP + H+  (cytosol)
   Genes: 1116078.3.2869_7.peg or 1116078.3.4960_7.peg
   Rhea 16376; KEGG R03018; MetaNetX MNXR103050

5. Phosphopantothenate-Cysteine Ligase, EC 6.3.2.-, 6.3.2.5
   D-4-Phosphopantothenate + ATP + L-cysteine → N-((R)-4-Phosphopantothenoyl)-L-cysteine + AMP + H+ + Diphosphate  (cytosol)
   Genes: ECP03022939_RS20020
   Rhea 25159; KEGG R04230; MetaNetX MNXR103120

6. Phosphopantothenoylcysteine Decarboxylase, EC 4.1.1.36
   N-((R)-4-Phosphopantothenoyl)-L-cysteine + H+ → CO2 + Pantetheine 4-phosphate  (cytosol)
   Genes: 1116078.3.3949.peg
   Rhea 16796; KEGG R03269; MetaNetX MNXR103098

7. Phosphopantetheine Adenylyltransferase (Ec 2.7.7.3)
   ATP + H+ + Pantetheine 4-phosphate → Dephospho-CoA + Diphosphate  (cytosol)
   Genes: 1116078.3.3944_15.peg
   MetaNetX MNXR4514

8. Dephospho Coenzyme A Kinase, EC 2.7.1.24
   ATP + Dephospho-CoA → ADP + CoA + H+  (cytosol)
   Genes: 1116078.3.99_12.peg
   Rhea 18248; KEGG R00130; MetaNetX MNXR97762

9. ATP:Pantothenate 4-Phosphotransferase, EC 2.7.1.33
   ATP + pantetheine ⇌ ADP + H+ + Pantetheine 4-phosphate  (cytosol)
   Genes: 1116078.3.2869_7.peg or 1116078.3.4960_7.peg
   MetaNetX MNXR5843

10. (R)-4-Phosphopantothenate:L-Cysteine Ligase Ec:6.3.2.5
   D-4-Phosphopantothenate + CTP + L-cysteine → N-((R)-4-Phosphopantothenoyl)-L-cysteine + CMP + H+ + Diphosphate  (cytosol)
   Genes: 1116078.3.3949.peg
   MetaNetX MNXR4400

11. acyl-carrier protein synthase, EC 2.7.8.7
   apoprotein + CoA → acyl carrier protein + H+ + adenosine 3,5-bismonophosphate(4-)  (cytosol)
   Genes: ECP03022939_RS12620
   MetaNetX MNXR81542

12. [acyl-carrier-protein] phosphodiesterase, EC 3.1.4.14
   acyl carrier protein + H2O → apoprotein + H+ + Pantetheine 4-phosphate  (cytosol)
   Genes: ECP03022939_RS02080
   MetaNetX MNXR81549

Genes: ECP03022939_RS12620, ECP03022939_RS02080, 1116078.3.99_12.peg, 1116078.3.432.peg, 1116078.3.132.peg, 1116078.3.131.peg, 1116078.3.2869_7.peg, 1116078.3.4960_7.peg, 1116078.3.3949.peg, ECP03022939_RS20020, 1116078.3.3944_15.peg